One subsystem of output_orthofinder_from_HS (PaulineGHG/aucomana), a genome-scale metabolic model of an organism or community that the file does not name: 8 reactions and 11 genes.

1. acetylornithine/succinyldiaminopimelate aminotransferase
   2-oxoglutarate + N-acetyl-L-ornithine <=> L-glutamate + N-acetyl-L-glutamate 5-semialdehyde  (cytosol)
   Genes: c4134

2. N-acetyl-gamma-glutamyl-phosphate reductase
   N-acetyl-L-glutamate 5-semialdehyde + NADP+ + phosphate <=> H+ + N-acetylglutamyl-phosphate + NADPH  (cytosol)
   Genes: c4917

3. acetylglutamate kinase
   N-acetyl-L-glutamate + ATP <=> N-acetylglutamyl-phosphate + ADP  (cytosol)
   Genes: c4918

4. amino-acid N-acetyltransferase
   L-glutamate + acetyl-CoA <=> H+ + N-acetyl-L-glutamate + CoA  (cytosol)
   Genes: c3412

5. carbamoyl-phosphate synthase
   2 ATP + hydrogencarbonate + L-glutamine + H2O => L-glutamate + carbamoyl phosphate + 2 ADP + phosphate + 2 H+  (cytosol)
   Genes: (c0040) or (c0041)

6. ornithine carbamoyltransferase
   L-ornithine + carbamoyl phosphate <=> H+ + L-citrulline + phosphate  (cytosol)
   Genes: c5353 and c5348

7. argininosuccinate synthase
   L-aspartate + ATP + L-citrulline => H+ + L-arginino-succinate + diphosphate + AMP  (cytosol)
   Genes: c3929

8. argininosuccinate lyase
   L-arginino-succinate <=> fumarate + L-arginine  (cytosol)
   Genes: (c4990) or (c4919)

Subsystem: L-arginine biosynthesis II (acetyl cycle)